Diaphorobacter-nitroreducens (paromita98/RECONSTRUCTION-OF-GENOME-SCALE-METABOLIC-MODEL): odd iso-branched-chain fatty acid biosynthesis
Organism: Diaphorobacter nitroreducens
71 reactions and 20 genes.

- 2-Oxoglutarate + L-Leucine <-> L-Glutamate + 4MOP in the cytosol. L-Leucine:2-oxoglutarate aminotransferase (EC 2.6.1.42), no gene assigned. KEGG R01090; MetaNetX MNXR96229.
- 2-Oxoglutarate + L-Valine <-> L-Glutamate + 3-Methyl-2-oxobutanoate in the cytosol. L-Valine:2-oxoglutarate aminotransferase (EC 2.6.1.42), no gene assigned. KEGG R01214; MetaNetX MNXR96230.
- 2-Oxoglutarate + L-Isoleucine <-> L-Glutamate + 3MOP in the cytosol. L-Isoleucine:2-oxoglutarate aminotransferase (EC 2.6.1.42), no gene assigned. KEGG R02199; MetaNetX MNXR96228.
- NAD + CoA + 3MOP -> CO2 + NADH + 2-Methylbutyryl-CoA in the cytosol. (S)-3-methyl-2-oxopentanoate:NAD+ 2-oxidoreductase (CoA-methylbutanoylating) (EC 1.2.1.25), encoded by NZ_CP016278_1_1287236_1285779 or NZ_CP016278_1_882418_883842. MetaNetX MNXR102174.
- NAD + CoA + 3-Methyl-2-oxobutanoate -> CO2 + NADH + Isobutyryl-CoA in the cytosol. 3-methyl-2-oxobutanoate:NAD+ oxidoreductase (CoA-mehtylpropanoylating) (EC 1.2.1.25), encoded by NZ_CP016278_1_1287236_1285779 or NZ_CP016278_1_882418_883842. KEGG R01210; MetaNetX MNXR102173.
- NAD + CoA + 4MOP -> CO2 + NADH + Isovaleryl-CoA in the cytosol. 4-methyl-2-oxopentanoate:NAD+ oxidoreductase (CoA-mehtylpropanoylating) (EC 1.2.1.25), encoded by NZ_CP016278_1_1287236_1285779 or NZ_CP016278_1_882418_883842. KEGG R01651; MetaNetX MNXR102172.
- H+ + NADH + (2E)-Dodecenoyl-[acp] -> NAD + Dodecanoyl-ACP in the cytosol. Dodecanoyl-[acyl-carrier protein]:malonyl-CoA C-acyltransferase(decarboxylating, oxoacyl- and enoyl-reducing) (EC 2.3.1.86), encoded by NZ_CP016278_1_2143657_2142218 or NZ_CP016278_1_2519788_2518397 or NZ_CP016278_1_291452_293074 or NZ_CP016278_1_3121059_3119557 or NZ_CP016278_1_3744512_3746128 or NZ_CP016278_1_676449_678056 or NZ_CP016278_1_863707_862931. KEGG R04724; MetaNetX MNXR109080.
- H+ + Dodecanoyl-ACP + Malonyl-acyl-carrierprotein- -> CO2 + 3-oxotetradecanoyl-acp + ACP in the cytosol. dodecanoyl-[acyl-carrier-protein]:malonyl-[acyl-carrier-protein] C-acyltransferase (decarboxylating) (EC 2.3.1.180), encoded by NZ_CP016278_1_129987_130961 or NZ_CP016278_1_133138_134355 or NZ_CP016278_1_1539535_1540794 or NZ_CP016278_1_2143657_2142218 or NZ_CP016278_1_2519788_2518397 or NZ_CP016278_1_2683407_2682199 or NZ_CP016278_1_291452_293074 or NZ_CP016278_1_3121059_3119557 or NZ_CP016278_1_3744512_3746128 or NZ_CP016278_1_676449_678056. KEGG R04726; MetaNetX MNXR109082.
- NADP + HMA <-> H+ + NADPH + 3-oxotetradecanoyl-acp in the cytosol. (3R)-3-Hydroxytetradecanoyl-[acyl-carrier-protein]:NADP+ oxidoreductase (EC 2.3.1.86), encoded by NZ_CP016278_1_131972_132709 or NZ_CP016278_1_2143657_2142218 or NZ_CP016278_1_2519788_2518397 or NZ_CP016278_1_291452_293074 or NZ_CP016278_1_3121059_3119557 or NZ_CP016278_1_3744512_3746128 or NZ_CP016278_1_676449_678056. KEGG R04566; MetaNetX MNXR94944.
- H2O + Dodecanoyl-ACP -> H+ + ACP + ddca in the cytosol. Dodecanoyl-[acyl-carrier-protein] hydrolase (EC 3.1.2.21), encoded by NZ_CP016278_1_1625384_1623642 or NZ_CP016278_1_1688778_1690583 or NZ_CP016278_1_2141521_2139230 or NZ_CP016278_1_3204459_3202159. KEGG R04014; MetaNetX MNXR108591.
- (R)-3-Hydroxybutanoyl-[acyl-carrier protein] -> H2O + But-2-enoyl-[acyl-carrier protein] in the cytosol. (3R)-3-Hydroxybutanoyl-[acyl-carrier-protein] hydro-lyase (EC 4.2.1.59, 4.2.1.58, 4.2.1.60, 4.2.1.61), encoded by NZ_CP016278_1_1669303_1668869 or NZ_CP016278_1_2683943_2683434. KEGG R04428; MetaNetX MNXR94886.
- H+ + NADH + But-2-enoyl-[acyl-carrier protein] -> NAD + Butyryl-ACP in the cytosol. Butyryl-[acyl-carrier protein]:malonyl-CoA C-acyltransferase(decarboxylating, oxoacyl- and enoyl-reducing) (EC 2.3.1.86), encoded by NZ_CP016278_1_2143657_2142218 or NZ_CP016278_1_2519788_2518397 or NZ_CP016278_1_291452_293074 or NZ_CP016278_1_3121059_3119557 or NZ_CP016278_1_3744512_3746128 or NZ_CP016278_1_676449_678056 or NZ_CP016278_1_863707_862931. KEGG R04429; MetaNetX MNXR108883.
- H+ + Butyryl-ACP + Malonyl-acyl-carrierprotein- -> CO2 + 3-Oxohexanoyl-[acp] + ACP in the cytosol. butyryl-[acyl-carrier protein]:malonyl-[acyl-carrier-protein] C-acyltransferase (decarboxylating) (EC 2.3.1.180), encoded by NZ_CP016278_1_129987_130961 or NZ_CP016278_1_133138_134355 or NZ_CP016278_1_1539535_1540794 or NZ_CP016278_1_2143657_2142218 or NZ_CP016278_1_2519788_2518397 or NZ_CP016278_1_2683407_2682199 or NZ_CP016278_1_291452_293074 or NZ_CP016278_1_3121059_3119557 or NZ_CP016278_1_3744512_3746128 or NZ_CP016278_1_676449_678056. KEGG R04952; MetaNetX MNXR109245.
- NADP + D-3-Hydroxyhexanoyl-[acp] <-> H+ + NADPH + 3-Oxohexanoyl-[acp] in the cytosol. (3R)-3-Hydroxyhexanoyl-[acyl-carrier-protein]:NADP+ oxidoreductase (EC 2.3.1.86), encoded by NZ_CP016278_1_131972_132709 or NZ_CP016278_1_2143657_2142218 or NZ_CP016278_1_2519788_2518397 or NZ_CP016278_1_291452_293074 or NZ_CP016278_1_3121059_3119557 or NZ_CP016278_1_3744512_3746128 or NZ_CP016278_1_676449_678056. KEGG R04953; MetaNetX MNXR94952.
- H+ + NADPH + But-2-enoyl-[acyl-carrier protein] -> NADP + Butyryl-ACP in the cytosol. Butyryl-[acyl-carrier protein]:malonyl-CoA C-acyltransferase(decarboxylating, oxoacyl- and enoyl-reducing and thioester-hydrolysing) (EC 1.3.1.39, 1.3.1.10), no gene assigned. KEGG R04430; MetaNetX MNXR108884.
- (R)-3-Hydroxyacyl-[acyl-carrier protein] <-> H2O + But-2-enoyl-[acyl-carrier protein] in the cytosol. 3-hydroxyacyl-[acyl-carrier-protein] dehydratase (n-C4:0) (EC 4.2.1.59, 4.2.1.58, 4.2.1.60, 4.2.1.61), encoded by NZ_CP016278_1_1669303_1668869 or NZ_CP016278_1_2683943_2683434.
- D-3-Hydroxyhexanoyl-[acp] <-> H2O + (2E)-Hexenoyl-[acp] in the cytosol. (3R)-3-Hydroxybutanoyl-[acyl-carrier-protein] hydro-lyase (EC 2.3.1.86), encoded by NZ_CP016278_1_1669303_1668869 or NZ_CP016278_1_2143657_2142218 or NZ_CP016278_1_2519788_2518397 or NZ_CP016278_1_2683943_2683434 or NZ_CP016278_1_291452_293074 or NZ_CP016278_1_3121059_3119557 or NZ_CP016278_1_3744512_3746128 or NZ_CP016278_1_676449_678056. KEGG R04954; MetaNetX MNXR94887.
- H+ + NADH + (2E)-Hexenoyl-[acp] -> NAD + Hexanoyl-ACP in the cytosol. Hexanoyl-[acyl-carrier protein]:malonyl-CoA C-acyltransferase(decarboxylating, oxoacyl- and enoyl-reducing) (EC 2.3.1.86), encoded by NZ_CP016278_1_2143657_2142218 or NZ_CP016278_1_2519788_2518397 or NZ_CP016278_1_291452_293074 or NZ_CP016278_1_3121059_3119557 or NZ_CP016278_1_3744512_3746128 or NZ_CP016278_1_676449_678056 or NZ_CP016278_1_863707_862931. KEGG R04955; MetaNetX MNXR109246.
- H+ + Hexanoyl-ACP + Malonyl-acyl-carrierprotein- -> CO2 + 3-oxooctanoyl-acp + ACP in the cytosol. hexanoyl-[acyl-carrier protein]:malonyl-[acyl-carrier-protein] C-acyltransferase (decarboxylating) (EC 2.3.1.180), encoded by NZ_CP016278_1_129987_130961 or NZ_CP016278_1_133138_134355 or NZ_CP016278_1_1539535_1540794 or NZ_CP016278_1_2143657_2142218 or NZ_CP016278_1_2519788_2518397 or NZ_CP016278_1_2683407_2682199 or NZ_CP016278_1_291452_293074 or NZ_CP016278_1_3121059_3119557 or NZ_CP016278_1_3744512_3746128 or NZ_CP016278_1_676449_678056. KEGG R04957; MetaNetX MNXR109248.
- NADP + (R)-3-Hydroxyoctanoyl-[acyl-carrier protein] <-> H+ + NADPH + 3-oxooctanoyl-acp in the cytosol. (3R)-3-Hydroxyoctanoyl-[acyl-carrier-protein]:NADP+ oxidoreductase (EC 2.3.1.86), encoded by NZ_CP016278_1_131972_132709 or NZ_CP016278_1_2143657_2142218 or NZ_CP016278_1_2519788_2518397 or NZ_CP016278_1_291452_293074 or NZ_CP016278_1_3121059_3119557 or NZ_CP016278_1_3744512_3746128 or NZ_CP016278_1_676449_678056. KEGG R04536; MetaNetX MNXR94953.
- H+ + NADPH + (2E)-Hexenoyl-[acp] -> NADP + Hexanoyl-ACP in the cytosol. Hexanoyl-[acyl-carrier protein]:oxoacyl- and enoyl-reducing and thioester-hydrolysing) (EC 2.3.1.86, 2.3.1.85), encoded by NZ_CP016278_1_2143657_2142218 or NZ_CP016278_1_2519788_2518397 or NZ_CP016278_1_291452_293074 or NZ_CP016278_1_3121059_3119557 or NZ_CP016278_1_3744512_3746128 or NZ_CP016278_1_676449_678056. KEGG R04956; MetaNetX MNXR109247.
- R-3-hydroxypalmitoyl-acyl-carrierprotein- <-> H2O + (2E)-Hexadecenoyl-[acp] in the cytosol. (3R)-3-Hydroxypalmitoyl-[acyl-carrier-protein] hydro-lyase (EC 2.3.1.86), encoded by NZ_CP016278_1_1669303_1668869 or NZ_CP016278_1_2143657_2142218 or NZ_CP016278_1_2519788_2518397 or NZ_CP016278_1_2683943_2683434 or NZ_CP016278_1_291452_293074 or NZ_CP016278_1_3121059_3119557 or NZ_CP016278_1_3744512_3746128 or NZ_CP016278_1_676449_678056. KEGG R04544; MetaNetX MNXR94881.
- H+ + NADH + (2E)-Hexadecenoyl-[acp] -> NAD + hexadecanoyl-acp in the cytosol. Hexadecanoyl-[acyl-carrier protein]:malonyl-CoA C-acyltransferase(decarboxylating, oxoacyl- and enoyl-reducing) (EC 2.3.1.86), encoded by NZ_CP016278_1_2143657_2142218 or NZ_CP016278_1_2519788_2518397 or NZ_CP016278_1_291452_293074 or NZ_CP016278_1_3121059_3119557 or NZ_CP016278_1_3744512_3746128 or NZ_CP016278_1_676449_678056 or NZ_CP016278_1_863707_862931. KEGG R04969; MetaNetX MNXR109258.
- H+ + NADPH + (2E)-Hexadecenoyl-[acp] -> NADP + hexadecanoyl-acp in the cytosol. Hexadecanoyl-[acyl-carrier protein:malonyl-CoA C-acyltransferase(decarboxylating, oxoacyl- and enoyl-reducing and thioester-hydrolysing) (EC 2.3.1.86, 2.3.1.85), encoded by NZ_CP016278_1_2143657_2142218 or NZ_CP016278_1_2519788_2518397 or NZ_CP016278_1_291452_293074 or NZ_CP016278_1_3121059_3119557 or NZ_CP016278_1_3744512_3746128 or NZ_CP016278_1_676449_678056. KEGG R04970; MetaNetX MNXR109259.
- H+ + NADH + (2E)-Hexadecenoyl-[acp] -> NAD + Palmitoyl-ACP in the cytosol. trans hexadecenoyl-[acp] reductase (EC 1.3.1.9), encoded by NZ_CP016278_1_863707_862931.
- H+ + NADPH + (2E)-Hexadecenoyl-[acp] <-> NADP + Palmitoyl-ACP in the cytosol. trans hexadecenoyl-[acp] reductase (NADPH, B-specific) (EC 1.3.1.39, 1.3.1.10), no gene assigned.
- (R)-3-Hydroxyoctanoyl-[acyl-carrier protein] -> H2O + (2E)-Octenoyl-[acp] in the cytosol. (3R)-3-Hydroxybutanoyl-[acyl-carrier-protein] hydro-lyase (EC 2.3.1.86), encoded by NZ_CP016278_1_1669303_1668869 or NZ_CP016278_1_2143657_2142218 or NZ_CP016278_1_2519788_2518397 or NZ_CP016278_1_2683943_2683434 or NZ_CP016278_1_291452_293074 or NZ_CP016278_1_3121059_3119557 or NZ_CP016278_1_3744512_3746128 or NZ_CP016278_1_676449_678056. KEGG R04537; MetaNetX MNXR94888.
- H+ + NADH + (2E)-Octenoyl-[acp] -> NAD + Octanoyl-ACP in the cytosol. Octanoyl-[acyl-carrier protein]:malonyl-CoA C-acyltransferase(decarboxylating, oxoacyl- and enoyl-reducing) (EC 2.3.1.86), encoded by NZ_CP016278_1_2143657_2142218 or NZ_CP016278_1_2519788_2518397 or NZ_CP016278_1_291452_293074 or NZ_CP016278_1_3121059_3119557 or NZ_CP016278_1_3744512_3746128 or NZ_CP016278_1_676449_678056 or NZ_CP016278_1_863707_862931. KEGG R04958; MetaNetX MNXR109249.
- H+ + Octanoyl-ACP + Malonyl-acyl-carrierprotein- -> CO2 + 3-oxodecanoyl-acp + ACP in the cytosol. Octanoyl-[acyl-carrier protein]:malonyl-[acyl-carrier-protein] C-acyltransferase (decarboxylating) (EC 2.3.1.180), encoded by NZ_CP016278_1_129987_130961 or NZ_CP016278_1_133138_134355 or NZ_CP016278_1_1539535_1540794 or NZ_CP016278_1_2143657_2142218 or NZ_CP016278_1_2519788_2518397 or NZ_CP016278_1_2683407_2682199 or NZ_CP016278_1_291452_293074 or NZ_CP016278_1_3121059_3119557 or NZ_CP016278_1_3744512_3746128 or NZ_CP016278_1_676449_678056. KEGG R04960; MetaNetX MNXR109251.
- H+ + NADPH + 3-oxodecanoyl-acp -> NADP + (R)-3-Hydroxydecanoyl-[acyl-carrier protein] in the cytosol. (3R)-3-Hydroxydecanoyl-[acyl-carrier-protein]:NADP+ oxidoreductase (EC 2.3.1.86), encoded by NZ_CP016278_1_131972_132709 or NZ_CP016278_1_2143657_2142218 or NZ_CP016278_1_2519788_2518397 or NZ_CP016278_1_291452_293074 or NZ_CP016278_1_3121059_3119557 or NZ_CP016278_1_3744512_3746128 or NZ_CP016278_1_676449_678056. KEGG R04534; MetaNetX MNXR94941.
- (R)-3-Hydroxydecanoyl-[acyl-carrier protein] <-> H2O + (2E)-Decenoyl-[acp] in the cytosol. (3R)-3-Hydroxybutanoyl-[acyl-carrier-protein] hydro-lyase (EC 2.3.1.86), encoded by NZ_CP016278_1_1669303_1668869 or NZ_CP016278_1_2143657_2142218 or NZ_CP016278_1_2519788_2518397 or NZ_CP016278_1_2683943_2683434 or NZ_CP016278_1_291452_293074 or NZ_CP016278_1_3121059_3119557 or NZ_CP016278_1_3744512_3746128 or NZ_CP016278_1_676449_678056. KEGG R04535; MetaNetX MNXR94876.
- H+ + NADH + (2E)-Decenoyl-[acp] -> NAD + Decanoyl-ACP in the cytosol. Decanoyl-[acyl-carrier protein]:malonyl-CoA C-acyltransferase(decarboxylating, oxoacyl- and enoyl-reducing) (EC 2.3.1.86), encoded by NZ_CP016278_1_2143657_2142218 or NZ_CP016278_1_2519788_2518397 or NZ_CP016278_1_291452_293074 or NZ_CP016278_1_3121059_3119557 or NZ_CP016278_1_3744512_3746128 or NZ_CP016278_1_676449_678056 or NZ_CP016278_1_863707_862931. KEGG R04961; MetaNetX MNXR109252.
- H+ + Decanoyl-ACP + Malonyl-acyl-carrierprotein- -> CO2 + 3-oxododecanoyl-acp + ACP in the cytosol. Decanoyl-[acyl-carrier protein]:malonyl-[acyl-carrier-protein] C-acyltransferase (decarboxylating) (EC 2.3.1.180), encoded by NZ_CP016278_1_129987_130961 or NZ_CP016278_1_133138_134355 or NZ_CP016278_1_1539535_1540794 or NZ_CP016278_1_2143657_2142218 or NZ_CP016278_1_2519788_2518397 or NZ_CP016278_1_2683407_2682199 or NZ_CP016278_1_291452_293074 or NZ_CP016278_1_3121059_3119557 or NZ_CP016278_1_3744512_3746128 or NZ_CP016278_1_676449_678056. KEGG R04963; MetaNetX MNXR109254.
- NADP + D-3-Hydroxydodecanoyl-[acp] <-> H+ + NADPH + 3-oxododecanoyl-acp in the cytosol. (3R)-3-Hydroxydodecanoyl-[acyl-carrier-protein]:NADP+ oxidoreductase (EC 2.3.1.86), encoded by NZ_CP016278_1_131972_132709 or NZ_CP016278_1_2143657_2142218 or NZ_CP016278_1_2519788_2518397 or NZ_CP016278_1_291452_293074 or NZ_CP016278_1_3121059_3119557 or NZ_CP016278_1_3744512_3746128 or NZ_CP016278_1_676449_678056. KEGG R04964; MetaNetX MNXR94942.
- H2O + Decanoyl-ACP -> H+ + ACP + Decanoate in the cytosol. fatty-acyl-ACP hydrolase (EC 3.1.2.14), no gene assigned. KEGG R08158; MetaNetX MNXR111735.
- H+ + NADPH + (2E)-Decenoyl-[acp] -> NADP + Decanoyl-ACP in the cytosol. Decanoyl-[acyl-carrier protein]:malonyl-CoA C-acyltransferase(decarboxylating, oxoacyl- and enoyl-reducing and thioester-hydrolysing) (EC 2.3.1.86, 2.3.1.85), encoded by NZ_CP016278_1_2143657_2142218 or NZ_CP016278_1_2519788_2518397 or NZ_CP016278_1_291452_293074 or NZ_CP016278_1_3121059_3119557 or NZ_CP016278_1_3744512_3746128 or NZ_CP016278_1_676449_678056. KEGG R04962; MetaNetX MNXR109253.
- H2O + Octanoyl-ACP -> H+ + ACP + octanoate in the cytosol. fatty-acyl-ACP hydrolase (EC 3.1.2.14), no gene assigned. KEGG R08157; MetaNetX MNXR111734.
- H+ + NADPH + (2E)-Octenoyl-[acp] -> NADP + Octanoyl-ACP in the cytosol. Octanoyl-[acyl-carrier protein]:malonyl-CoA C-acyltransferase(decarboxylating, oxoacyl- and enoyl-reducing and thioester-hydrolysing) (EC 2.3.1.86, 2.3.1.85), encoded by NZ_CP016278_1_2143657_2142218 or NZ_CP016278_1_2519788_2518397 or NZ_CP016278_1_291452_293074 or NZ_CP016278_1_3121059_3119557 or NZ_CP016278_1_3744512_3746128 or NZ_CP016278_1_676449_678056. KEGG R04959; MetaNetX MNXR109250.
- HMA <-> H2O + (2E)-Tetradecenoyl-[acp] in the cytosol. (3R)-3-Hydroxypalmitoyl-[acyl-carrier-protein] hydro-lyase (EC 2.3.1.86), encoded by NZ_CP016278_1_1669303_1668869 or NZ_CP016278_1_2143657_2142218 or NZ_CP016278_1_2519788_2518397 or NZ_CP016278_1_2683943_2683434 or NZ_CP016278_1_291452_293074 or NZ_CP016278_1_3121059_3119557 or NZ_CP016278_1_3744512_3746128 or NZ_CP016278_1_676449_678056. KEGG R04568; MetaNetX MNXR94879.
- H+ + NADH + (2E)-Tetradecenoyl-[acp] -> NAD + Myristoyl-ACP in the cytosol. Tetradecanoyl-[acyl-carrier protein]:malonyl-CoA C-acyltransferase(decarboxylating, oxoacyl- and enoyl-reducing) (EC 2.3.1.86), encoded by NZ_CP016278_1_2143657_2142218 or NZ_CP016278_1_2519788_2518397 or NZ_CP016278_1_291452_293074 or NZ_CP016278_1_3121059_3119557 or NZ_CP016278_1_3744512_3746128 or NZ_CP016278_1_676449_678056 or NZ_CP016278_1_863707_862931. KEGG R04966; MetaNetX MNXR109255.
- H+ + Myristoyl-ACP + Malonyl-acyl-carrierprotein- -> CO2 + 3-oxohexadecanoyl-acp + ACP in the cytosol. Tetradecanoyl-[acyl-carrier protein]:malonyl-[acyl-carrier-protein] C-acyltransferase (decarboxylating) (EC 2.3.1.180), encoded by NZ_CP016278_1_129987_130961 or NZ_CP016278_1_133138_134355 or NZ_CP016278_1_1539535_1540794 or NZ_CP016278_1_2143657_2142218 or NZ_CP016278_1_2519788_2518397 or NZ_CP016278_1_2683407_2682199 or NZ_CP016278_1_291452_293074 or NZ_CP016278_1_3121059_3119557 or NZ_CP016278_1_3744512_3746128 or NZ_CP016278_1_676449_678056. KEGG R04968; MetaNetX MNXR109257.
- NADP + R-3-hydroxypalmitoyl-acyl-carrierprotein- <-> H+ + NADPH + 3-oxohexadecanoyl-acp in the cytosol. (3R)-3-Hydroxypalmitoyl-[acyl-carrier-protein]:NADP+ oxidoreductase (EC 2.3.1.86), encoded by NZ_CP016278_1_131972_132709 or NZ_CP016278_1_2143657_2142218 or NZ_CP016278_1_2519788_2518397 or NZ_CP016278_1_291452_293074 or NZ_CP016278_1_3121059_3119557 or NZ_CP016278_1_3744512_3746128 or NZ_CP016278_1_676449_678056. KEGG R04543; MetaNetX MNXR94946.
- H2O + Myristoyl-ACP -> H+ + ACP + Myristic acid in the cytosol. fatty-acyl-ACP hydrolase (EC 3.1.2.14), no gene assigned. KEGG R08159; MetaNetX MNXR111736.
- H+ + NADPH + (2E)-Tetradecenoyl-[acp] -> NADP + Myristoyl-ACP in the cytosol. Tetradecanoyl-[acyl-carrier protein]:malonyl-CoA C-acyltransferase(decarboxylating, oxoacyl- and enoyl-reducing and thioester-hydrolysing) (EC 2.3.1.86, 2.3.1.85), encoded by NZ_CP016278_1_2143657_2142218 or NZ_CP016278_1_2519788_2518397 or NZ_CP016278_1_291452_293074 or NZ_CP016278_1_3121059_3119557 or NZ_CP016278_1_3744512_3746128 or NZ_CP016278_1_676449_678056. KEGG R04967; MetaNetX MNXR109256.
- NADP + (R)-3-Hydroxybutanoyl-[acyl-carrier protein] <-> H+ + NADPH + Acetoacetyl-ACP in the cytosol. (3R)-3-Hydroxybutanoyl-[acyl-carrier protein]:NADP+ oxidoreductase (EC 2.3.1.86), encoded by NZ_CP016278_1_131972_132709 or NZ_CP016278_1_2143657_2142218 or NZ_CP016278_1_2519788_2518397 or NZ_CP016278_1_291452_293074 or NZ_CP016278_1_3121059_3119557 or NZ_CP016278_1_3744512_3746128 or NZ_CP016278_1_676449_678056. KEGG R04533; MetaNetX MNXR94951.
- H+ + Malonyl-acyl-carrierprotein- + Acetyl-ACP -> CO2 + Acetoacetyl-ACP + ACP in the cytosol. Acyl-[acyl-carrier-protein]:malonyl-[acyl-carrier-protein] C-acyltransferase (decarboxylating) (EC 2.3.1.180), encoded by NZ_CP016278_1_129987_130961 or NZ_CP016278_1_133138_134355 or NZ_CP016278_1_1539535_1540794 or NZ_CP016278_1_2143657_2142218 or NZ_CP016278_1_2519788_2518397 or NZ_CP016278_1_2683407_2682199 or NZ_CP016278_1_291452_293074 or NZ_CP016278_1_3121059_3119557 or NZ_CP016278_1_3744512_3746128 or NZ_CP016278_1_676449_678056. KEGG R04355; MetaNetX MNXR100912.
- H+ + NADPH + (2E)-Dodecenoyl-[acp] -> NADP + Dodecanoyl-ACP in the cytosol. Dodecanoyl-[acyl-carrier protein]: malonyl-CoA C-acyltransferase(decarboxylating, oxoacyl- and enoyl-reducing and thioester-hydrolysing) (EC 2.3.1.86, 2.3.1.85), encoded by NZ_CP016278_1_2143657_2142218 or NZ_CP016278_1_2519788_2518397 or NZ_CP016278_1_291452_293074 or NZ_CP016278_1_3121059_3119557 or NZ_CP016278_1_3744512_3746128 or NZ_CP016278_1_676449_678056. KEGG R04725; MetaNetX MNXR109081.
- H+ + NADH + trans-2,3-Dehydroacyl-[acyl-carrier protein] -> NAD + Acyl-[acyl-carrier protein] in the cytosol. acyl-[acyl-carrier-protein]:NAD+ oxidoreductase (EC 1.3.1.9), encoded by NZ_CP016278_1_863707_862931. KEGG R01403; MetaNetX MNXR106970.
- H+ + NADPH + trans-2,3-Dehydroacyl-[acyl-carrier protein] -> NADP + Acyl-[acyl-carrier protein] in the cytosol. Acyl-[acyl-carrier protein]:NADP+ oxidoreductase (A-specific) (EC 1.3.1.39, 1.3.1.10), no gene assigned. KEGG R01404; MetaNetX MNXR106971.
- R-3-hydroxypalmitoyl-acyl-carrierprotein- <-> H2O + 2-Hexadecenoyl-[acyl-carrier protein] in the cytosol. (3R)-3-Hydroxypalmitoyl-[acyl-carrier protein] hydro-lyase (EC 4.2.1.59, 4.2.1.58, 4.2.1.60, 4.2.1.61), encoded by NZ_CP016278_1_1669303_1668869 or NZ_CP016278_1_2683943_2683434.
- H+ + NADH + (2E)-Octadecenoyl-[acp] -> NAD + Stearoyl-[acyl-carrier protein] in the cytosol. rxn07579 (EC 1.3.1.9), encoded by NZ_CP016278_1_863707_862931. KEGG R07765; MetaNetX MNXR111353.
- H2O + Stearoyl-[acyl-carrier protein] -> H+ + ACP + ocdca in the cytosol. RXN-9548 (EC 3.1.2.14), no gene assigned.
- H+ + NADPH + 3-oxo-cis-dodec-5-enoyl-[acyl-carrier protein] <-> NADP + (R)-3-hydroxy-cis-dodec-5-enoyl-[acyl-carrier protein] in the cytosol. 3-oxoacyl-[acyl-carrier-protein] reductase (n-C12:1) (EC 1.1.1.100), encoded by NZ_CP016278_1_131972_132709.
- (R)-3-hydroxy-cis-dodec-5-enoyl-[acyl-carrier protein] -> H2O + trans-3-cis-5-dodecenoyl-[acyl-carrier protein] in the cytosol. 3-hydroxyacyl-[acyl-carrier-protein] dehydratase (n-C12:1) (EC 4.2.1.59, 4.2.1.58, 4.2.1.60, 4.2.1.61), encoded by NZ_CP016278_1_1669303_1668869 or NZ_CP016278_1_2683943_2683434.
- H+ + NADH + trans-3-cis-5-dodecenoyl-[acyl-carrier protein] <-> NAD + cis-dodec-5-enoyl-[acyl-carrier protein] in the cytosol. enoyl-[acyl-carrier-protein] reductase (NADH) (n-C12:1) (EC 1.3.1.9), encoded by NZ_CP016278_1_863707_862931.
- H+ + NADPH + trans-3-cis-5-dodecenoyl-[acyl-carrier protein] <-> NADP + cis-dodec-5-enoyl-[acyl-carrier protein] in the cytosol. enoyl-[acyl-carrier-protein] reductase (NADPH) (n-C12:1) (EC 1.3.1.39, 1.3.1.10), no gene assigned.
- H+ + NADPH + 3-oxo-cis-myristol-7-eoyl-[acyl-carrier protein] <-> NADP + (R)-3-hydroxy-cis-myristol-7-eoyl-[acyl-carrier protein] in the cytosol. 3-oxoacyl-[acyl-carrier-protein] reductase (n-C14:1) (EC 1.1.1.100), encoded by NZ_CP016278_1_131972_132709.
- (R)-3-hydroxy-cis-myristol-7-eoyl-[acyl-carrier protein] -> H2O + trans-3-cis-7-myristoleoyl-[acyl-carrier protein] in the cytosol. 3-hydroxyacyl-[acyl-carrier-protein] dehydratase (n-C14:1) (EC 4.2.1.59, 4.2.1.58, 4.2.1.60, 4.2.1.61), encoded by NZ_CP016278_1_1669303_1668869 or NZ_CP016278_1_2683943_2683434.
- H+ + NADH + trans-3-cis-7-myristoleoyl-[acyl-carrier protein] <-> NAD + Tetradecenoyl-ACP in the cytosol. enoyl-[acyl-carrier-protein] reductase (NADH) (n-C14:1) (EC 1.3.1.9), encoded by NZ_CP016278_1_863707_862931.
- H+ + NADPH + trans-3-cis-7-myristoleoyl-[acyl-carrier protein] <-> NADP + Tetradecenoyl-ACP in the cytosol. enoyl-[acyl-carrier-protein] reductase (NADPH) (n-C14:1) (EC 1.3.1.39, 1.3.1.10), no gene assigned.
- H+ + NADPH + 3-oxo-cis-palm-9-eoyl-[acyl-carrier protein] <-> NADP + (R)-3-hydroxy-cis-palm-9-eoyl-[acyl-carrier protein] in the cytosol. 3-oxoacyl-[acyl-carrier-protein] reductase (n-C16:1) (EC 1.1.1.100), encoded by NZ_CP016278_1_131972_132709.
- (R)-3-hydroxy-cis-palm-9-eoyl-[acyl-carrier protein] -> H2O + trans-3-cis-9-palmitoleoyl-[acyl-carrier protein] in the cytosol. 3-hydroxyacyl-[acyl-carrier-protein] dehydratase (n-C16:1) (EC 4.2.1.59, 4.2.1.58, 4.2.1.60, 4.2.1.61), encoded by NZ_CP016278_1_1669303_1668869 or NZ_CP016278_1_2683943_2683434.
- H+ + NADH + trans-3-cis-9-palmitoleoyl-[acyl-carrier protein] <-> NAD + Hexadecenoyl-ACP in the cytosol. enoyl-[acyl-carrier-protein] reductase (NADH) (n-C16:1) (EC 1.3.1.9), encoded by NZ_CP016278_1_863707_862931.
- H+ + NADPH + trans-3-cis-9-palmitoleoyl-[acyl-carrier protein] <-> NADP + Hexadecenoyl-ACP in the cytosol. enoyl-[acyl-carrier-protein] reductase (NADPH) (n-C16:1) (EC 1.3.1.39, 1.3.1.10), no gene assigned.
- H+ + NADPH + 3-Oxooctadecanoyl-[acyl-carrier protein] <-> NADP + R-3-Hydroxyoctadecanoyl-acyl-carrierprotein- in the cytosol. 3-oxoacyl-[acyl-carrier-protein] reductase (n-C18:0) (EC 1.1.1.100), encoded by NZ_CP016278_1_131972_132709.
- R-3-Hydroxyoctadecanoyl-acyl-carrierprotein- -> H2O + trans-octadec-2-enoyl-[acyl-carrier protein] in the cytosol. 3-hydroxyacyl-[acyl-carrier-protein] dehydratase (n-C18:0) (EC 4.2.1.59, 4.2.1.58, 4.2.1.60, 4.2.1.61), encoded by NZ_CP016278_1_1669303_1668869 or NZ_CP016278_1_2683943_2683434. KEGG R07764; MetaNetX MNXR94883.
- H+ + NADPH + 3-oxo-cis-vacc-11-enoyl-[acyl-carrier protein] <-> NADP + (R)-3-hydroxy-cis-vacc-11-enoyl-[acyl-carrier protein] in the cytosol. 3-oxoacyl-[acyl-carrier-protein] reductase (n-C18:1) (EC 1.1.1.100), encoded by NZ_CP016278_1_131972_132709.
- (R)-3-hydroxy-cis-vacc-11-enoyl-[acyl-carrier protein] -> H2O + trans-3-cis-11-vacceoyl-[acyl-carrier protein] in the cytosol. 3-hydroxyacyl-[acyl-carrier-protein] dehydratase (n-C18:1) (EC 4.2.1.59, 4.2.1.58, 4.2.1.60, 4.2.1.61), encoded by NZ_CP016278_1_1669303_1668869 or NZ_CP016278_1_2683943_2683434.
- H+ + NADH + trans-3-cis-11-vacceoyl-[acyl-carrier protein] <-> NAD + Octadecenoyl-ACP in the cytosol. enoyl-[acyl-carrier-protein] reductase (NADH) (n-C18:1) (EC 1.3.1.9), encoded by NZ_CP016278_1_863707_862931.
- H+ + NADPH + trans-3-cis-11-vacceoyl-[acyl-carrier protein] <-> NADP + Octadecenoyl-ACP in the cytosol. enoyl-[acyl-carrier-protein] reductase (NADPH) (n-C18:1) (EC 1.3.1.39, 1.3.1.10), no gene assigned.
- H2O + Octadecanoyl-ACP -> H+ + ACP + ocdca in the cytosol. fatty-acyl-ACP hydrolase (EC 3.1.2.14), no gene assigned.

Genes: NZ_CP016278_1_1287236_1285779, NZ_CP016278_1_882418_883842, NZ_CP016278_1_2143657_2142218, NZ_CP016278_1_2519788_2518397, NZ_CP016278_1_291452_293074, NZ_CP016278_1_3121059_3119557, NZ_CP016278_1_3744512_3746128, NZ_CP016278_1_676449_678056, NZ_CP016278_1_863707_862931, NZ_CP016278_1_1669303_1668869, NZ_CP016278_1_2683943_2683434, NZ_CP016278_1_131972_132709, NZ_CP016278_1_129987_130961, NZ_CP016278_1_133138_134355, NZ_CP016278_1_1539535_1540794, NZ_CP016278_1_2683407_2682199, NZ_CP016278_1_1625384_1623642, NZ_CP016278_1_1688778_1690583, NZ_CP016278_1_2141521_2139230, NZ_CP016278_1_3204459_3202159